A KEGG organism pathway
Organism: Bacillus megaterium WSH-002 (Prokaryotes > Bacteria > Bacilli > Priestia)
Derived from the reference map by orthology, which does not show that the pathway is active here.

[Reactions]
* L-Tyrosine => L-Tyrosyl-tRNA(Tyr). ATP + L-Tyrosine + tRNA(Tyr) <=> AMP + Diphosphate + L-Tyrosyl-tRNA(Tyr) (R02918, EC 6.1.1.1). Catalysed by tyrosyl-tRNA synthetase: tyrS (BMWSH_0437).
* L-Alanine => L-Alanyl-tRNA. ATP + L-Alanine + tRNA(Ala) <=> AMP + Diphosphate + L-Alanyl-tRNA (R03038, EC 6.1.1.7). Catalysed by alanyl-tRNA synthetase: alaS (BMWSH_0635), BMWSH_2975.
* L-Arginine => L-Arginyl-tRNA(Arg). ATP + L-Arginine + tRNA(Arg) <=> AMP + Diphosphate + L-Arginyl-tRNA(Arg) (R03646, EC 6.1.1.19). Catalysed by arginyl-tRNA synthetase: argS (BMWSH_0092).
* L-Asparagine => L-Asparaginyl-tRNA(Asn). ATP + L-Asparagine + tRNA(Asn) <=> AMP + Diphosphate + L-Asparaginyl-tRNA(Asn) (R03648, EC 6.1.1.22). Catalysed by asparaginyl-tRNA synthetase: asnC (BMWSH_3832).
* L-Asparaginyl-tRNA(Asn) => L-Aspartyl-tRNA(Asn). L-Asparaginyl-tRNA(Asn) + L-Glutamate + Orthophosphate + ADP <=> L-Aspartyl-tRNA(Asn) + L-Glutamine + ATP + H2O (R04212, EC 6.3.5.6). Catalysed by aspartyl-tRNA(Asn)/glutamyl-tRNA(Gln) amidotransferase subunit A: BMWSH_1588, gatA (BMWSH_4938); aspartyl-tRNA(Asn)/glutamyl-tRNA(Gln) amidotransferase subunit B: gatB (BMWSH_4937); aspartyl-tRNA(Asn)/glutamyl-tRNA(Gln) amidotransferase subunit C: gatC (BMWSH_4939).
* L-Cysteine => L-Cysteinyl-tRNA(Cys). ATP + L-Cysteine + tRNA(Cys) <=> AMP + Diphosphate + L-Cysteinyl-tRNA(Cys) (R03650, EC 6.1.1.16). Catalysed by cysteinyl-tRNA synthetase: cysS (BMWSH_5119).
* L-Glutamate => L-Glutamyl-tRNA(Gln). ATP + L-Glutamate + tRNA(Gln) <=> AMP + Diphosphate + L-Glutamyl-tRNA(Gln) (R03651, EC 6.1.1.24). Catalysed by nondiscriminating glutamyl-tRNA synthetase: gltX (BMWSH_5121).
* Glutaminyl-tRNA => L-Glutamyl-tRNA(Gln). Glutaminyl-tRNA + L-Glutamate + Orthophosphate + ADP <=> L-Glutamyl-tRNA(Gln) + L-Glutamine + ATP + H2O (R03905, EC 6.3.5.7). Catalysed by aspartyl-tRNA(Asn)/glutamyl-tRNA(Gln) amidotransferase subunit A: BMWSH_1588, gatA; aspartyl-tRNA(Asn)/glutamyl-tRNA(Gln) amidotransferase subunit B: gatB; aspartyl-tRNA(Asn)/glutamyl-tRNA(Gln) amidotransferase subunit C: gatC.
* Glycine => Glycyl-tRNA(Gly). ATP + Glycine + tRNA(Gly) <=> AMP + Diphosphate + Glycyl-tRNA(Gly) (R03654, EC 6.1.1.14). Catalysed by glycyl-tRNA synthetase: BMWSH_4946.
* L-Histidine => L-Histidyl-tRNA(His). ATP + L-Histidine + tRNA(His) <=> AMP + Diphosphate + L-Histidyl-tRNA(His) (R03655, EC 6.1.1.21). Catalysed by histidyl-tRNA synthetase: hisS (BMWSH_0619).
* L-Isoleucine => L-Isoleucyl-tRNA(Ile). ATP + L-Isoleucine + tRNA(Ile) <=> AMP + Diphosphate + L-Isoleucyl-tRNA(Ile) (R03656, EC 6.1.1.5). Catalysed by isoleucyl-tRNA synthetase: BMWSH_0966, ileS (BMWSH_2480).
* L-Leucine => L-Leucyl-tRNA. ATP + L-Leucine + tRNA(Leu) <=> AMP + Diphosphate + L-Leucyl-tRNA (R03657, EC 6.1.1.4). Catalysed by leucyl-tRNA synthetase: leuS (BMWSH_0399).
* L-Lysine => L-Lysyl-tRNA. ATP + L-Lysine + tRNA(Lys) <=> AMP + Diphosphate + L-Lysyl-tRNA (R03658, EC 6.1.1.6). Catalysed by lysyl-tRNA synthetase, class II: lysS (BMWSH_5131).
* L-Methionine => L-Methionyl-tRNA. ATP + L-Methionine + tRNA(Met) <=> AMP + Diphosphate + L-Methionyl-tRNA (R03659, EC 6.1.1.10). Catalysed by methionyl-tRNA synthetase: metS (BMWSH_5172).
* L-Phenylalanine => L-Phenylalanyl-tRNA(Phe). ATP + L-Phenylalanine + tRNA(Phe) <=> AMP + Diphosphate + L-Phenylalanyl-tRNA(Phe) (R03660, EC 6.1.1.20). Catalysed by phenylalanyl-tRNA synthetase alpha chain: pheS (BMWSH_0508); phenylalanyl-tRNA synthetase beta chain: pheT (BMWSH_0509).
* L-Proline => L-Prolyl-tRNA(Pro). ATP + L-Proline + tRNA(Pro) <=> AMP + Diphosphate + L-Prolyl-tRNA(Pro) (R03661, EC 6.1.1.15). Catalysed by prolyl-tRNA synthetase: proS (BMWSH_1070).
* L-Serine => L-Seryl-tRNA(Ser). ATP + L-Serine + tRNA(Ser) <=> AMP + Diphosphate + L-Seryl-tRNA(Ser) (R03662, EC 6.1.1.11). Catalysed by seryl-tRNA synthetase: serS (BMWSH_4970).
* L-Threonine => L-Threonyl-tRNA(Thr). ATP + L-Threonine + tRNA(Thr) <=> AMP + Diphosphate + L-Threonyl-tRNA(Thr) (R03663, EC 6.1.1.3). Catalysed by threonyl-tRNA synthetase: BMWSH_0498, thrS1 (BMWSH_3444), thrS (BMWSH_2837).
* L-Tryptophan => L-Tryptophanyl-tRNA(Trp). ATP + L-Tryptophan + tRNA(Trp) <=> AMP + Diphosphate + L-Tryptophanyl-tRNA(Trp) (R03664, EC 6.1.1.2). Catalysed by tryptophanyl-tRNA synthetase: trpS (BMWSH_4550).
* L-Valine => L-Valyl-tRNA(Val). ATP + L-Valine + tRNA(Val) <=> AMP + Diphosphate + L-Valyl-tRNA(Val) (R03665, EC 6.1.1.9). Catalysed by valyl-tRNA synthetase: valS (BMWSH_0574).
* L-Aspartate => L-Aspartyl-tRNA(Asp). tRNA(Asp) + L-Aspartate + ATP <=> L-Aspartyl-tRNA(Asp) + Diphosphate + AMP (R05577, EC 6.1.1.12). Catalysed by aspartyl-tRNA synthetase: aspS (BMWSH_0620).
* L-Glutamate => L-Glutamyl-tRNA(Glu). tRNA(Glu) + L-Glutamate + ATP <=> L-Glutamyl-tRNA(Glu) + Diphosphate + AMP (R05578, EC 6.1.1.24). Catalysed by nondiscriminating glutamyl-tRNA synthetase: gltX.
* L-Serine => L-Seryl-tRNA(Sec). ATP + L-Serine + tRNA(Sec) <=> AMP + Diphosphate + L-Seryl-tRNA(Sec) (R08218, EC 6.1.1.11). Catalysed by seryl-tRNA synthetase: serS.

[Other genes on the map]
* BMWSH_p1t0012: tRNA-Ala [K14218]
* BMWSH_t0014: tRNA-Ala [K14218]
* BMWSH_t0046: tRNA-Ala [K14218]
* BMWSH_t0089: tRNA-Ala [K14218]
* BMWSH_t0073: tRNA-Ala [K14218]
* BMWSH_t0031: tRNA-Ala [K14218]
* BMWSH_p1t0010: tRNA-Arg [K14219]
* BMWSH_t0079: tRNA-Arg [K14219]
* BMWSH_t0012: tRNA-Arg [K14219]
* BMWSH_t0048: tRNA-Arg [K14219]
* BMWSH_t0005: tRNA-Arg [K14219]
* BMWSH_t0026: tRNA-Arg [K14219]
* BMWSH_t0023: tRNA-Asn [K14220]
* BMWSH_t0097: tRNA-Asn [K14220]
* BMWSH_t0072: tRNA-Asn [K14220]
* BMWSH_t0037: tRNA-Asn [K14220]
* BMWSH_t0027: tRNA-Asn [K14220]
* BMWSH_t0088: tRNA-Asn [K14220]
* BMWSH_t0018: tRNA-Asp [K14221]
* BMWSH_t0067: tRNA-Asp [K14221]
* BMWSH_t0042: tRNA-Asp [K14221]
* BMWSH_p1t0014: tRNA-Asp [K14221]
* BMWSH_t0084: tRNA-Asp [K14221]
* BMWSH_t0076: tRNA-Asp [K14221]
* BMWSH_t0003: tRNA-Asp [K14221]
* BMWSH_t0059: tRNA-Cys [K14222]
* BMWSH_p1t0008: tRNA-Cys [K14222]
* BMWSH_p1t0004: tRNA-Gln [K14223]
* BMWSH_t0061: tRNA-Gln [K14223]
* BMWSH_t0092: tRNA-Gln [K14223]
* BMWSH_t0083: tRNA-Gln [K14223]
* BMWSH_t0051: tRNA-Gln [K14223]
* BMWSH_p1t0017: tRNA-Glu [K14224]
* BMWSH_t0099: tRNA-Glu [K14224]
* BMWSH_t0070: tRNA-Glu [K14224]
* BMWSH_t0096: tRNA-Glu [K14224]
* BMWSH_t0086: tRNA-Glu [K14224]
* BMWSH_t0002: tRNA-Glu [K14224]
* BMWSH_t0025: tRNA-Glu [K14224]
* BMWSH_t0036: tRNA-Glu [K14224]
* BMWSH_p1t0015: tRNA-Gly [K14225]
* BMWSH_t0078: tRNA-Gly [K14225]
* BMWSH_t0039: tRNA-Gly [K14225]
* BMWSH_t0021: tRNA-Gly [K14225]
* BMWSH_t0056: tRNA-Gly [K14225]
* BMWSH_p1t0007: tRNA-Gly [K14225]
* BMWSH_t0090: tRNA-Gly [K14225]
* BMWSH_t0060: tRNA-Gly [K14225]
* BMWSH_t0049: tRNA-Gly [K14225]
* BMWSH_t0010: tRNA-Gly [K14225]
* BMWSH_t0032: tRNA-Gly [K14225]
* BMWSH_t0020: tRNA-His [K14226]
* BMWSH_t0040: tRNA-His [K14226]
* BMWSH_t0062: tRNA-His [K14226]
* BMWSH_t0022: tRNA-Ile [K14227]
* BMWSH_t0038: tRNA-Ile [K14227]
* BMWSH_p1t0016: tRNA-Ile [K14227]
* BMWSH_t0074: tRNA-Ile [K14227]
* BMWSH_p1t0009: tRNA-Leu [K14228]
* BMWSH_t0011: tRNA-Leu [K14228]
* BMWSH_t0058: tRNA-Leu [K14228]
* BMWSH_t0080: tRNA-Leu [K14228]
* BMWSH_t0057: tRNA-Leu [K14228]
* BMWSH_t0009: tRNA-Leu [K14228]
* BMWSH_p1t0006: tRNA-Leu [K14228]
* BMWSH_t0033: tRNA-Leu [K14228]
* BMWSH_t0081: tRNA-Leu [K14228]
* BMWSH_p1t0005: tRNA-Lys [K14229]
* BMWSH_t0008: tRNA-Lys [K14229]
* BMWSH_t0001: tRNA-Lys [K14229]
* BMWSH_t0091: tRNA-Lys [K14229]
* BMWSH_t0082: tRNA-Lys [K14229]
* BMWSH_t0050: tRNA-Lys [K14229]
* BMWSH_t0055: tRNA-Met [K14230]
* BMWSH_t0077: tRNA-Met [K14230]
* BMWSH_t0043: tRNA-Met [K14230]
* BMWSH_t0068: tRNA-Met [K14230]
* BMWSH_t0028: tRNA-Met [K14230]
* BMWSH_t0017: tRNA-Met [K14230]
* BMWSH_t0098: tRNA-Met [K14230]
* BMWSH_t0045: tRNA-Met [K14230]
* BMWSH_t0015: tRNA-Met [K14230]
* BMWSH_t0019: tRNA-Phe [K14231]
* BMWSH_t0041: tRNA-Phe [K14231]
* BMWSH_t0066: tRNA-Phe [K14231]
* BMWSH_t0004: tRNA-Phe [K14231]
* BMWSH_p1t0011: tRNA-Pro [K14232]
* BMWSH_t0047: tRNA-Pro [K14232]
* BMWSH_t0013: tRNA-Pro [K14232]
* BMWSH_t0024: tRNA-Ser [K14233]
* BMWSH_p1t0013: tRNA-Ser [K14233]
* BMWSH_t0075: tRNA-Ser [K14233]
* BMWSH_t0029: tRNA-Ser [K14233]
* BMWSH_t0044: tRNA-Ser [K14233]
* BMWSH_t0016: tRNA-Ser [K14233]
* BMWSH_t0087: tRNA-Ser [K14233]
* BMWSH_t0071: tRNA-Ser [K14233]
* BMWSH_t0007: tRNA-Thr [K14234]
* BMWSH_t0053: tRNA-Thr [K14234]
* BMWSH_p1t0002: tRNA-Thr [K14234]
* BMWSH_t0094: tRNA-Thr [K14234]
* BMWSH_t0065: tRNA-Thr [K14234]
* BMWSH_t0030: tRNA-Thr [K14234]
* BMWSH_t0034: tRNA-Trp [K14235]
* BMWSH_t0063: tRNA-Trp [K14235]
* BMWSH_p1t0003: tRNA-Tyr [K14236]
* BMWSH_t0064: tRNA-Tyr [K14236]
* BMWSH_t0093: tRNA-Tyr [K14236]
* BMWSH_t0052: tRNA-Tyr [K14236]
* BMWSH_p1t0001: tRNA-Val [K14237]
* BMWSH_t0054: tRNA-Val [K14237]
* BMWSH_t0095: tRNA-Val [K14237]
* BMWSH_t0069: tRNA-Val [K14237]
* BMWSH_t0085: tRNA-Val [K14237]
* BMWSH_t0006: tRNA-Val [K14237]
* BMWSH_t0035: tRNA-Val [K14237]

[Compounds on the reference map, across all species]
L-Glutamate; Glycine; L-Alanine; L-Lysine; L-Aspartate; L-Arginine; L-Glutamine; L-Serine; L-Methionine; L-Tryptophan; L-Phenylalanine; L-Tyrosine; L-Cysteine; Tetrahydrofolate; L-Leucine; L-Histidine; L-Proline; L-Asparagine; L-Valine; L-Threonine; 10-Formyltetrahydrofolate; L-Isoleucine; L-Alanyl-tRNA; O-Phospho-L-serine; L-Lysyl-tRNA; L-Leucyl-tRNA; L-Arginyl-tRNA(Arg); Glutaminyl-tRNA; Glycyl-tRNA(Gly); L-Methionyl-tRNA; L-Seryl-tRNA(Ser); L-Valyl-tRNA(Val); L-Prolyl-tRNA(Pro); L-Tyrosyl-tRNA(Tyr); L-Aspartyl-tRNA(Asp); L-Glutamyl-tRNA(Glu); L-Histidyl-tRNA(His); L-Threonyl-tRNA(Thr); L-Cysteinyl-tRNA(Cys); L-Isoleucyl-tRNA(Ile); N-Formylmethionyl-tRNA; L-Asparaginyl-tRNA(Asn); L-Phenylalanyl-tRNA(Phe); L-Tryptophanyl-tRNA(Trp); L-Glutamyl-tRNA(Gln); L-Aspartyl-tRNA(Asn); L-Seryl-tRNA(Sec); L-Selenocysteinyl-tRNA(Sec); L-Pyrrolysine; O-Phosphoseryl-tRNA(Sec); O-Phosphoseryl-tRNA(Cys); L-Pyrrolysyl-tRNA(Pyl)

The pathway described above: Aminoacyl-tRNA biosynthesis - Bacillus megaterium WSH-002
KEGG pathway bmh00970
Class: Genetic Information Processing > Translation
